AGORA 1.03 Clostridium sporogenes ATCC 15579: Fatty acid synthesis
Organism: Clostridium sporogenes ATCC 15579
114 reactions and 9 genes.

1. 10-methyl-undecanoyl-ACPmalonyl-[acyl-carrier-protein] C-acyltransferase (decarboxylating) (3OAS10M11)
   10-methyl-undecanoyl-ACP + proton + Malonyl-[acyl-carrier protein] => 12-methyl-3-oxo-tridecanoyl-ACP + acyl carrier protein + carbon dioxide  (cytosol)
   Genes: (6666666.58973.peg.923 or 6666666.58973.peg.2345) and 6666666.58973.peg.928

2. 12-methyl-3-oxo-tridecanoyl-ACPNADP+ oxidoreductase (3OAR12M13)
   12-methyl-3-oxo-tridecanoyl-ACP + proton + Nicotinamide adenine dinucleotide phosphate - reduced <=> 12-methyl-3-hydroxy-tridecanoyl-ACP + Nicotinamide adenine dinucleotide phosphate  (cytosol)
   Genes: 6666666.58973.peg.1117 or 6666666.58973.peg.927

3. 12-methyl-3-hydroxy-tridecanoyl-ACP hydro-lyase (3HAD12M13)
   12-methyl-3-hydroxy-tridecanoyl-ACP => 12-methyl-trans-tridec-2-enoyl-ACP + Water  (cytosol)
   Genes: 6666666.58973.peg.930

4. acyl-[acyl-carrier-protein] synthetase  (n-C12:0) (AACPS7), EC 6.2.1.
   acyl carrier protein + ATP + laurate => AMP + Dodecanoyl-ACP (n-C12:0ACP) + Diphosphate  (cytosol)

5. 3-oxoacyl-[acyl-carrier-protein] synthase (n-C14:0) (3OAS140), EC 2.3.1.86
   Dodecanoyl-ACP (n-C12:0ACP) + proton + Malonyl-[acyl-carrier protein] => 3-Oxotetradecanoyl-[acyl-carrier protein] + acyl carrier protein + carbon dioxide  (cytosol)
   Genes: (6666666.58973.peg.923 or 6666666.58973.peg.2345) and 6666666.58973.peg.928

6. 3-oxoacyl-[acyl-carrier-protein] reductase (n-C14:0) (3OAR140), EC 1.1.1.100, 2.3.1.-, 2.3.1.85
   3-Oxotetradecanoyl-[acyl-carrier protein] + proton + Nicotinamide adenine dinucleotide phosphate - reduced <=> (R)-3-Hydroxytetradecanoyl-[acyl-carrier protein] + Nicotinamide adenine dinucleotide phosphate  (cytosol)
   Genes: 6666666.58973.peg.1117 or 6666666.58973.peg.927

7. 3-hydroxyacyl-[acyl-carrier-protein] dehydratase (n-C14:0) (3HAD140), EC 2.3.1.-, 2.3.1.85, 2.3.1.86
   (R)-3-Hydroxytetradecanoyl-[acyl-carrier protein] => Water + trans-Tetradec-2-enoyl-[acyl-carrier protein]  (cytosol)
   Genes: 6666666.58973.peg.930

8. enoyl-[acyl-carrier-protein] reductase (NADH) (n-C14:0) (EAR140x), EC 2.3.1.-
   proton + Nicotinamide adenine dinucleotide - reduced + trans-Tetradec-2-enoyl-[acyl-carrier protein] => Myristoyl-ACP (n-C14:0ACP) + Nicotinamide adenine dinucleotide  (cytosol)

9. 3-oxoacyl-[acyl-carrier-protein] synthase (n-C16:0) (3OAS160), EC 2.3.1.86
   proton + Malonyl-[acyl-carrier protein] + Myristoyl-ACP (n-C14:0ACP) => 3-Oxohexadecanoyl-[acyl-carrier protein] + acyl carrier protein + carbon dioxide  (cytosol)
   Genes: (6666666.58973.peg.923 or 6666666.58973.peg.2345) and 6666666.58973.peg.928

10. 3-oxoacyl-[acyl-carrier-protein] reductase (n-C16:0) (3OAR160), EC 1.1.1.100, 2.3.1.-, 2.3.1.85
   3-Oxohexadecanoyl-[acyl-carrier protein] + proton + Nicotinamide adenine dinucleotide phosphate - reduced <=> R-3-hydroxypalmitoyl-[acyl-carrier protein] + Nicotinamide adenine dinucleotide phosphate  (cytosol)
   Genes: 6666666.58973.peg.1117 or 6666666.58973.peg.927

11. 3-hydroxyacyl-[acyl-carrier-protein] dehydratase (n-C16:0) (3HAD160), EC 2.3.1.-, 2.3.1.85, 2.3.1.86
   R-3-hydroxypalmitoyl-[acyl-carrier protein] => Water + trans-Hexadec-2-enoyl-[acyl-carrier protein]  (cytosol)
   Genes: 6666666.58973.peg.930

12. enoyl-[acyl-carrier-protein] reductase (NADH) (n-C16:0) (EAR160x), EC 1.3.1.9
   proton + Nicotinamide adenine dinucleotide - reduced + trans-Hexadec-2-enoyl-[acyl-carrier protein] => Nicotinamide adenine dinucleotide + Palmitoyl-ACP (n-C16:0ACP)  (cytosol)

13. 3-oxoacyl-[acyl-carrier-protein] synthase (n-C18:0) (3OAS180), EC 2.3.1.41
   proton + Malonyl-[acyl-carrier protein] + Palmitoyl-ACP (n-C16:0ACP) => 3-Oxooctadecanoyl-[acyl-carrier protein] + acyl carrier protein + carbon dioxide  (cytosol)
   Genes: (6666666.58973.peg.923 or 6666666.58973.peg.2345) and 6666666.58973.peg.928

14. 3-oxoacyl-[acyl-carrier-protein] reductase (n-C18:0) (3OAR180), EC 1.1.1.100
   3-Oxooctadecanoyl-[acyl-carrier protein] + proton + Nicotinamide adenine dinucleotide phosphate - reduced <=> (R)-3-Hydroxyoctadecanoyl-[acyl-carrier protein] + Nicotinamide adenine dinucleotide phosphate  (cytosol)
   Genes: 6666666.58973.peg.1117 or 6666666.58973.peg.927

15. 3-hydroxyacyl-[acyl-carrier-protein] dehydratase (n-C18:0) (3HAD180), EC 2.3.1.-, 4.2.1.-, 4.2.1.61
   (R)-3-Hydroxyoctadecanoyl-[acyl-carrier protein] => Water + trans-octadec-2-enoyl-[acyl-carrier protein]  (cytosol)
   Genes: 6666666.58973.peg.930

16. enoyl-[acyl-carrier-protein] reductase (NADH) (n-C18:0) (EAR180x), EC 1.3.1.9
   proton + Nicotinamide adenine dinucleotide - reduced + trans-octadec-2-enoyl-[acyl-carrier protein] => Nicotinamide adenine dinucleotide + Octadecanoyl-ACP (n-C18:0ACP)  (cytosol)

17. 3-hydroxy-palmetoyl-ACP synthesis (KAS_HP)
   2 proton + Malonyl-[acyl-carrier protein] + Myristoyl-ACP (n-C14:0ACP) + Nicotinamide adenine dinucleotide phosphate - reduced => R-3-hydroxypalmitoyl-[acyl-carrier protein] + acyl carrier protein + carbon dioxide + Nicotinamide adenine dinucleotide phosphate  (cytosol)

18. 12-methyl-tridecanoyl-ACPmalonyl-[acyl-carrier-protein] C-acyltransferase (decarboxylating) (3OAS12M13)
   12-methyl-tridecanoyl-ACP + proton + Malonyl-[acyl-carrier protein] => 14-methyl-3-oxo-pentadecanoyl-ACP + acyl carrier protein + carbon dioxide  (cytosol)
   Genes: (6666666.58973.peg.923 or 6666666.58973.peg.2345) and 6666666.58973.peg.928

19. 14-methyl-3-oxo-pentadecanoyl-ACPNADP+ oxidoreductase (3OAR14M15)
   14-methyl-3-oxo-pentadecanoyl-ACP + proton + Nicotinamide adenine dinucleotide phosphate - reduced <=> 14-methyl-3-hydroxy-pentadecanoyl-ACP + Nicotinamide adenine dinucleotide phosphate  (cytosol)
   Genes: 6666666.58973.peg.1117 or 6666666.58973.peg.927

20. 14-methyl-3-hydroxy-pentadecanoyl-ACP hydro-lyase (3HAD14M15)
   14-methyl-3-hydroxy-pentadecanoyl-ACP => 14-methyl-trans-pentadec-2-enoyl-ACP + Water  (cytosol)
   Genes: 6666666.58973.peg.930

21. 2-methylpropionyl-ACPmalonyl-[acyl-carrier-protein] C-acyltransferase (decarboxylating) (3OAS2M3)
   2-methylpropionyl-ACP,isobutyryl-ACP + proton + Malonyl-[acyl-carrier protein] => 4-methyl-3-oxo-pentanoyl-ACP + acyl carrier protein + carbon dioxide  (cytosol)
   Genes: (6666666.58973.peg.923 or 6666666.58973.peg.2345) and 6666666.58973.peg.928

22. 4-methyl-3-oxo-pentanoyl-ACPNADP+ oxidoreductase (3OAR4M5)
   4-methyl-3-oxo-pentanoyl-ACP + proton + Nicotinamide adenine dinucleotide phosphate - reduced <=> 4-methyl-3-hydroxy-pentanoyl-ACP + Nicotinamide adenine dinucleotide phosphate  (cytosol)
   Genes: 6666666.58973.peg.1117 or 6666666.58973.peg.927

23. 4-methyl-3-hydroxy-pentanoyl-ACP hydro-lyase (3HAD4M5)
   4-methyl-3-hydroxy-pentanoyl-ACP => 4-methyl-trans-pent-2-enoyl-ACP + Water  (cytosol)
   Genes: 6666666.58973.peg.930

24. 3-methylbutanoyl-ACPmalonyl-[acyl-carrier-protein] C-acyltransferase (decarboxylating) (3OAS3M4)
   3-methylbutanoyl-ACP,isovaleryl-ACP + proton + Malonyl-[acyl-carrier protein] => 5-methyl-3-oxo-hexanoyl-ACP + acyl carrier protein + carbon dioxide  (cytosol)
   Genes: (6666666.58973.peg.923 or 6666666.58973.peg.2345) and 6666666.58973.peg.928

25. 5-methyl-3-oxo-hexanoyl-ACPNADP+ oxidoreductase (3OAR5M6)
   5-methyl-3-oxo-hexanoyl-ACP + proton + Nicotinamide adenine dinucleotide phosphate - reduced <=> 5-methyl-3-hydroxy-hexanoyl-ACP + Nicotinamide adenine dinucleotide phosphate  (cytosol)
   Genes: 6666666.58973.peg.1117 or 6666666.58973.peg.927

26. 5-methyl-3-hydroxy-hexanoyl-ACP hydro-lyase (3HAD5M6)
   5-methyl-3-hydroxy-hexanoyl-ACP => 5-methyl-trans-hex-2-enoyl-ACP + Water  (cytosol)
   Genes: 6666666.58973.peg.930

27. 5mthex2eACP[c][e]:nad[c]P+ oxidoreductase (A-specific) (EAR5M6)
   5-methyl-trans-hex-2-enoyl-ACP + proton + Nicotinamide adenine dinucleotide phosphate - reduced => 5-methyl-hexanoyl-ACP + Nicotinamide adenine dinucleotide phosphate  (cytosol)

28. 5-methyl-hexanoyl-ACPmalonyl-[acyl-carrier-protein] C-acyltransferase (decarboxylating) (3OAS5M6)
   5-methyl-hexanoyl-ACP + proton + Malonyl-[acyl-carrier protein] => 7-methyl-3-oxo-octanoyl-ACP + acyl carrier protein + carbon dioxide  (cytosol)
   Genes: (6666666.58973.peg.923 or 6666666.58973.peg.2345) and 6666666.58973.peg.928

29. 7-methyl-3-oxo-octanoyl-ACPNADP+ oxidoreductase (3OAR7M8)
   7-methyl-3-oxo-octanoyl-ACP + proton + Nicotinamide adenine dinucleotide phosphate - reduced <=> 7-methyl-3-hydroxy-octanoyl-ACP + Nicotinamide adenine dinucleotide phosphate  (cytosol)
   Genes: 6666666.58973.peg.1117 or 6666666.58973.peg.927

30. 7-methyl-3-hydroxy-octanoyl-ACP hydro-lyase (3HAD7M8)
   7-methyl-3-hydroxy-octanoyl-ACP => 7-methyl-trans-oct-2-enoyl-ACP + Water  (cytosol)
   Genes: 6666666.58973.peg.930

31. 7mtoct2eACP[c][e]:nad[c]P+ oxidoreductase (A-specific) (EAR7M8)
   7-methyl-trans-oct-2-enoyl-ACP + proton + Nicotinamide adenine dinucleotide phosphate - reduced => 7-methyl-octanoyl-ACP + Nicotinamide adenine dinucleotide phosphate  (cytosol)

32. 7-methyl-octanoyl-ACPmalonyl-[acyl-carrier-protein] C-acyltransferase (decarboxylating) (3OAS7M8)
   7-methyl-octanoyl-ACP + proton + Malonyl-[acyl-carrier protein] => 9-methyl-3-oxo-decanoyl-ACP + acyl carrier protein + carbon dioxide  (cytosol)
   Genes: (6666666.58973.peg.923 or 6666666.58973.peg.2345) and 6666666.58973.peg.928

33. 9-methyl-3-oxo-decanoyl-ACPNADP+ oxidoreductase (3OAR9M10)
   9-methyl-3-oxo-decanoyl-ACP + proton + Nicotinamide adenine dinucleotide phosphate - reduced <=> 9-methyl-3-hydroxy-decanoyl-ACP + Nicotinamide adenine dinucleotide phosphate  (cytosol)
   Genes: 6666666.58973.peg.1117 or 6666666.58973.peg.927

34. 9-methyl-3-hydroxy-decanoyl-ACP hydro-lyase (3HAD9M10)
   9-methyl-3-hydroxy-decanoyl-ACP => 9-methyl-trans-dec-2-enoyl-ACP + Water  (cytosol)
   Genes: 6666666.58973.peg.930

35. 9mtdec2eACP[c][e]:nad[c]P+ oxidoreductase (A-specific (EAR9M10)
   9-methyl-trans-dec-2-enoyl-ACP + proton + Nicotinamide adenine dinucleotide phosphate - reduced => 9-methyl-decanoyl-ACP + Nicotinamide adenine dinucleotide phosphate  (cytosol)

36. 9-methyl-decanoyl-ACPmalonyl-[acyl-carrier-protein] C-acyltransferase (decarboxylating) (3OAS9M10)
   9-methyl-decanoyl-ACP + proton + Malonyl-[acyl-carrier protein] => 11-methyl-3-oxo-dodecanoyl-ACP + acyl carrier protein + carbon dioxide  (cytosol)
   Genes: (6666666.58973.peg.923 or 6666666.58973.peg.2345) and 6666666.58973.peg.928

37. 11-methyl-3-oxo-dodecanoyl-ACPNADP+ oxidoreductase (3OAR11M12)
   11-methyl-3-oxo-dodecanoyl-ACP + proton + Nicotinamide adenine dinucleotide phosphate - reduced <=> 11-methyl-3-hydroxy-dodecanoyl-ACP + Nicotinamide adenine dinucleotide phosphate  (cytosol)
   Genes: 6666666.58973.peg.1117 or 6666666.58973.peg.927

38. 11-methyl-3-hydroxy-dodecanoyl-ACP hydro-lyase (3HAD11M12)
   11-methyl-3-hydroxy-dodecanoyl-ACP => 11-methyl-trans-dodec-2-enoyl-ACP + Water  (cytosol)
   Genes: 6666666.58973.peg.930

39. 11-methyl-trans-dodec-2-enoyl-ACPNAD+ oxidoreductase (A-specific) (EAR11M12x)
   11-methyl-trans-dodec-2-enoyl-ACP + proton + Nicotinamide adenine dinucleotide - reduced => 11-methyl-dodecanoyl-ACP + Nicotinamide adenine dinucleotide  (cytosol)

40. 11-methyl-dodecanoyl-ACPmalonyl-[acyl-carrier-protein] C-acyltransferase (decarboxylating) (3OAS11M12)
   11-methyl-dodecanoyl-ACP + proton + Malonyl-[acyl-carrier protein] => 13-methyl-3-oxo-tetra-decanoyl-ACP + acyl carrier protein + carbon dioxide  (cytosol)
   Genes: (6666666.58973.peg.923 or 6666666.58973.peg.2345) and 6666666.58973.peg.928

41. 13-methyl-3-oxo-tetra-decanoyl-ACPNADP+ oxidoreductase (3OAR13M14)
   13-methyl-3-oxo-tetra-decanoyl-ACP + proton + Nicotinamide adenine dinucleotide phosphate - reduced <=> 13-methyl-3-hydroxy-tetra-decanoyl-ACP + Nicotinamide adenine dinucleotide phosphate  (cytosol)
   Genes: 6666666.58973.peg.1117 or 6666666.58973.peg.927

42. 13-methyl-3-hydroxy-tetra-decanoyl-ACP hydro-lyase (3HAD13M14)
   13-methyl-3-hydroxy-tetra-decanoyl-ACP => 13-methyl-trans-tetra-dec-2-enoyl-ACP + Water  (cytosol)
   Genes: 6666666.58973.peg.930

43. 13mtmrs2eACP[c][e]:nad[c]P+ oxidoreductase (A-specific) (EAR13M14)
   13-methyl-trans-tetra-dec-2-enoyl-ACP + proton + Nicotinamide adenine dinucleotide phosphate - reduced => 13-methyl-tetra-decanoyl-ACP + Nicotinamide adenine dinucleotide phosphate  (cytosol)

44. 13-methyl-tetra-decanoyl-ACPmalonyl-[acyl-carrier-protein] C-acyltransferase (decarboxylating) (3OAS13M14)
   13-methyl-tetra-decanoyl-ACP + proton + Malonyl-[acyl-carrier protein] => 15-methyl-3-oxo-hexa-decanoyl-ACP + acyl carrier protein + carbon dioxide  (cytosol)
   Genes: (6666666.58973.peg.923 or 6666666.58973.peg.2345) and 6666666.58973.peg.928

45. 15-methyl-3-oxo-hexa-decanoyl-ACPNADP+ oxidoreductase (3OAR15M16)
   15-methyl-3-oxo-hexa-decanoyl-ACP + proton + Nicotinamide adenine dinucleotide phosphate - reduced <=> 15-methyl-3-hydroxy-hexa-decanoyl-ACP + Nicotinamide adenine dinucleotide phosphate  (cytosol)
   Genes: 6666666.58973.peg.1117 or 6666666.58973.peg.927

46. 15-methyl-3-hydroxy-hexa-decanoyl-ACP hydro-lyase (3HAD15M16)
   15-methyl-3-hydroxy-hexa-decanoyl-ACP => 15-methyl-trans-hexa-dec-2-enoyl-ACP + Water  (cytosol)
   Genes: 6666666.58973.peg.930

47. 15mtpalm2eACP[c][e]:nad[c]P+ oxidoreductase (A-specific) (EAR15M16)
   15-methyl-trans-hexa-dec-2-enoyl-ACP + proton + Nicotinamide adenine dinucleotide phosphate - reduced => 15-methyl-hexa-decanoyl-ACP + Nicotinamide adenine dinucleotide phosphate  (cytosol)

48. 4-methyl-3-oxo-hexanoyl-ACPmalonyl-[acyl-carrier-protein] C-acyltransferase (decarboxylating) (3OAS4M3O6)
   2-methylbutanoyl-ACP,2-methylbutyryl-ACP + proton + Malonyl-[acyl-carrier protein] => 4-methyl-3-oxo-hexanoyl-ACP + acyl carrier protein + carbon dioxide  (cytosol)
   Genes: (6666666.58973.peg.923 or 6666666.58973.peg.2345) and 6666666.58973.peg.928

49. 4-methyl-3-oxo-hexanoyl-ACPNADP+ oxidoreductase (3OAR4M6)
   4-methyl-3-oxo-hexanoyl-ACP + proton + Nicotinamide adenine dinucleotide phosphate - reduced <=> 4-methyl-3-hydroxy-hexanoyl-ACP + Nicotinamide adenine dinucleotide phosphate  (cytosol)
   Genes: 6666666.58973.peg.1117 or 6666666.58973.peg.927

50. 4-methyl-3-hydroxy-hexanoyl-ACP hydro-lyase (3HAD4M6)
   4-methyl-3-hydroxy-hexanoyl-ACP => 4-methyl-trans-hex-2-enoyl-ACP + Water  (cytosol)
   Genes: 6666666.58973.peg.930

51. 4mthex2eACP[c][e]:nad[c]P+ oxidoreductase (A-specific) (EAR4M6)
   4-methyl-trans-hex-2-enoyl-ACP + proton + Nicotinamide adenine dinucleotide phosphate - reduced => 4-methyl-hexanoyl-ACP + Nicotinamide adenine dinucleotide phosphate  (cytosol)

52. 4-methyl-hexanoyl-ACPmalonyl-[acyl-carrier-protein] C-acyltransferase (decarboxylating) (3OAS4M6)
   4-methyl-hexanoyl-ACP + proton + Malonyl-[acyl-carrier protein] => 6-methyl-3-oxo-octanoyl-ACP + acyl carrier protein + carbon dioxide  (cytosol)
   Genes: (6666666.58973.peg.923 or 6666666.58973.peg.2345) and 6666666.58973.peg.928

53. 6-methyl-3-oxo-octanoyl-ACPNADP+ oxidoreductase (3OAR6M8)
   6-methyl-3-oxo-octanoyl-ACP + proton + Nicotinamide adenine dinucleotide phosphate - reduced <=> 6-methyl-3-hydroxy-octanoyl-ACP + Nicotinamide adenine dinucleotide phosphate  (cytosol)
   Genes: 6666666.58973.peg.1117 or 6666666.58973.peg.927

54. 6-methyl-3-hydroxy-octanoyl-ACP hydro-lyase (3HAD6M8)
   6-methyl-3-hydroxy-octanoyl-ACP => 6-methyl-trans-oct-2-enoyl-ACP + Water  (cytosol)
   Genes: 6666666.58973.peg.930

55. 6-methyl-trans-oct-2-enoyl-ACPNAD+ oxidoreductase (A-specific) (EAR6M8x)
   6-methyl-trans-oct-2-enoyl-ACP + proton + Nicotinamide adenine dinucleotide - reduced => 6-methyl-octanoyl-ACP + Nicotinamide adenine dinucleotide  (cytosol)

56. 6-methyl-octanoyl-ACPmalonyl-[acyl-carrier-protein] C-acyltransferase (decarboxylating) (3OAS6M8)
   6-methyl-octanoyl-ACP + proton + Malonyl-[acyl-carrier protein] => 8-methyl-3-oxo-decanoyl-ACP + acyl carrier protein + carbon dioxide  (cytosol)
   Genes: (6666666.58973.peg.923 or 6666666.58973.peg.2345) and 6666666.58973.peg.928

57. 8-methyl-3-oxo-decanoyl-ACPNADP+ oxidoreductase (3OAR8M10)
   8-methyl-3-oxo-decanoyl-ACP + proton + Nicotinamide adenine dinucleotide phosphate - reduced <=> 8-methyl-3-hydroxy-decanoyl-ACP + Nicotinamide adenine dinucleotide phosphate  (cytosol)
   Genes: 6666666.58973.peg.1117 or 6666666.58973.peg.927

58. 8-methyl-3-hydroxy-decanoyl-ACP hydro-lyase (3HAD8M10)
   8-methyl-3-hydroxy-decanoyl-ACP => 8-methyl-trans-dec-2-enoyl-ACP + Water  (cytosol)
   Genes: 6666666.58973.peg.930

59. 8mtdec2eACP[c][e]:nad[c]P+ oxidoreductase (A-specific) (EAR8M10)
   8-methyl-trans-dec-2-enoyl-ACP + proton + Nicotinamide adenine dinucleotide phosphate - reduced => 8-methyl-decanoyl-ACP + Nicotinamide adenine dinucleotide phosphate  (cytosol)

60. 8-methyl-decanoyl-ACPmalonyl-[acyl-carrier-protein] C-acyltransferase (decarboxylating) (3OAS8M10)
   8-methyl-decanoyl-ACP + proton + Malonyl-[acyl-carrier protein] => 10-methyl-3-oxo-dodecanoyl-ACP + acyl carrier protein + carbon dioxide  (cytosol)
   Genes: (6666666.58973.peg.923 or 6666666.58973.peg.2345) and 6666666.58973.peg.928

61. 10-methyl-3-oxo-dodecanoyl-ACPNADP+ oxidoreductase (3OAR10M12)
   10-methyl-3-oxo-dodecanoyl-ACP + proton + Nicotinamide adenine dinucleotide phosphate - reduced <=> 10-methyl-3-hydroxy-dodecanoyl-ACP + Nicotinamide adenine dinucleotide phosphate  (cytosol)
   Genes: 6666666.58973.peg.1117 or 6666666.58973.peg.927

62. 10-methyl-3-hydroxy-dodecanoyl-ACP hydro-lyase (3HAD10M12)
   10-methyl-3-hydroxy-dodecanoyl-ACP => 10-methyl-trans-dodec-2-enoyl-ACP + Water  (cytosol)
   Genes: 6666666.58973.peg.930

63. 10-methyl-trans-dodec-2-enoyl-ACPNAD+ oxidoreductase (A-specific) (EAR10M12x)
   10-methyl-trans-dodec-2-enoyl-ACP + proton + Nicotinamide adenine dinucleotide - reduced => 10-methyl-dodecanoyl-ACP + Nicotinamide adenine dinucleotide  (cytosol)

64. 10-methyl-dodecanoyl-ACPmalonyl-[acyl-carrier-protein] C-acyltransferase (decarboxylating) (3OAS10M12)
   10-methyl-dodecanoyl-ACP + proton + Malonyl-[acyl-carrier protein] => 12-methyl-3-oxo-tetra-decanoyl-ACP + acyl carrier protein + carbon dioxide  (cytosol)
   Genes: (6666666.58973.peg.923 or 6666666.58973.peg.2345) and 6666666.58973.peg.928

65. 12-methyl-3-oxo-tetra-decanoyl-ACPNADP+ oxidoreductase (3OAR12M14)
   12-methyl-3-oxo-tetra-decanoyl-ACP + proton + Nicotinamide adenine dinucleotide phosphate - reduced <=> 12-methyl-3-hydroxy-tetra-decanoyl-ACP + Nicotinamide adenine dinucleotide phosphate  (cytosol)
   Genes: 6666666.58973.peg.1117 or 6666666.58973.peg.927

66. 12-methyl-3-hydroxy-tetra-decanoyl-ACP hydro-lyase (3HAD12M14)
   12-methyl-3-hydroxy-tetra-decanoyl-ACP => 12-methyl-trans-tetra-dec-2-enoyl-ACP + Water  (cytosol)
   Genes: 6666666.58973.peg.930

67. 12mtmrs2eACP[c][e]:nad[c]P+ oxidoreductase (A-specific) (EAR12M14)
   12-methyl-trans-tetra-dec-2-enoyl-ACP + proton + Nicotinamide adenine dinucleotide phosphate - reduced => 12-methyl-tetra-decanoyl-ACP + Nicotinamide adenine dinucleotide phosphate  (cytosol)

68. 12-methyl-tetra-decanoyl-ACPmalonyl-[acyl-carrier-protein] C-acyltransferase (decarboxylating) (3OAS12M14)
   12-methyl-tetra-decanoyl-ACP + proton + Malonyl-[acyl-carrier protein] => 14-methyl-3-oxo-hexa-decanoyl-ACP + acyl carrier protein + carbon dioxide  (cytosol)
   Genes: (6666666.58973.peg.923 or 6666666.58973.peg.2345) and 6666666.58973.peg.928

69. 14-methyl-3-oxo-hexa-decanoyl-ACPNADP+ oxidoreductase (3OAR14M16)
   14-methyl-3-oxo-hexa-decanoyl-ACP + proton + Nicotinamide adenine dinucleotide phosphate - reduced <=> 14-methyl-3-hydroxy-hexa-decanoyl-ACP + Nicotinamide adenine dinucleotide phosphate  (cytosol)
   Genes: 6666666.58973.peg.1117 or 6666666.58973.peg.927

70. 14-methyl-3-hydroxy-hexa-decanoyl-ACP hydro-lyase (3HAD14M16)
   14-methyl-3-hydroxy-hexa-decanoyl-ACP => 14-methyl-trans-hexa-dec-2-enoyl-ACP + Water  (cytosol)
   Genes: 6666666.58973.peg.930

71. 14mtpalm2eACP[c][e]:nad[c]P+ oxidoreductase (A-specific) (EAR14M16)
   14-methyl-trans-hexa-dec-2-enoyl-ACP + proton + Nicotinamide adenine dinucleotide phosphate - reduced => 14-methyl-hexa-decanoyl-ACP + Nicotinamide adenine dinucleotide phosphate  (cytosol)

72. 4-methyl-pentanoyl-ACPmalonyl-[acyl-carrier-protein] C-acyltransferase (decarboxylating) (3OAS4M5)
   4-methyl-pentanoyl-ACP + proton + Malonyl-[acyl-carrier protein] => 6-methyl-3-oxo-heptanoyl-ACP + acyl carrier protein + carbon dioxide  (cytosol)
   Genes: (6666666.58973.peg.923 or 6666666.58973.peg.2345) and 6666666.58973.peg.928

73. 6-methyl-3-oxo-heptanoyl-ACPNADP+ oxidoreductase (3OAR6M7)
   6-methyl-3-oxo-heptanoyl-ACP + proton + Nicotinamide adenine dinucleotide phosphate - reduced <=> 6-methyl-3-hydroxy-heptanoyl-ACP + Nicotinamide adenine dinucleotide phosphate  (cytosol)
   Genes: 6666666.58973.peg.1117 or 6666666.58973.peg.927

74. 6-methyl-3-hydroxy-heptanoyl-ACP hydro-lyase (3HAD6M7)
   6-methyl-3-hydroxy-heptanoyl-ACP => 6-methyl-trans-hept-2-enoyl-ACP + Water  (cytosol)
   Genes: 6666666.58973.peg.930

75. 6-methyl-heptanoyl-ACPmalonyl-[acyl-carrier-protein] C-acyltransferase (decarboxylating) (3OAS6M7)
   6-methyl-heptanoyl-ACP + proton + Malonyl-[acyl-carrier protein] => 8-methyl-3-oxo-nonanoyl-ACP + acyl carrier protein + carbon dioxide  (cytosol)
   Genes: (6666666.58973.peg.923 or 6666666.58973.peg.2345) and 6666666.58973.peg.928

76. 8-methyl-3-oxo-nonanoyl-ACPNADP+ oxidoreductase (3OAR8M9)
   8-methyl-3-oxo-nonanoyl-ACP + proton + Nicotinamide adenine dinucleotide phosphate - reduced <=> 8-methyl-3-hydroxy-nonanoyl-ACP + Nicotinamide adenine dinucleotide phosphate  (cytosol)
   Genes: 6666666.58973.peg.1117 or 6666666.58973.peg.927

77. 8-methyl-3-hydroxy-nonanoyl-ACP hydro-lyase (3HAD8M9)
   8-methyl-3-hydroxy-nonanoyl-ACP => 8-methyl-trans-non-2-enoyl-ACP + Water  (cytosol)
   Genes: 6666666.58973.peg.930

78. 8-methyl-nonanoyl-ACPmalonyl-[acyl-carrier-protein] C-acyltransferase (decarboxylating) (3OAS8M9)
   8-methyl-nonanoyl-ACP + proton + Malonyl-[acyl-carrier protein] => 10-methyl-3-oxo-undecanoyl-ACP + acyl carrier protein + carbon dioxide  (cytosol)
   Genes: (6666666.58973.peg.923 or 6666666.58973.peg.2345) and 6666666.58973.peg.928

79. 10-methyl-3-oxo-undecanoyl-ACPNADP+ oxidoreductase (3OAR10M11)
   10-methyl-3-oxo-undecanoyl-ACP + proton + Nicotinamide adenine dinucleotide phosphate - reduced <=> 10-methyl-3-hydroxy-undecanoyl-ACP + Nicotinamide adenine dinucleotide phosphate  (cytosol)
   Genes: 6666666.58973.peg.1117 or 6666666.58973.peg.927

80. 10-methyl-3-hydroxy-undecanoyl-ACP hydro-lyase (3HAD10M11)
   10-methyl-3-hydroxy-undecanoyl-ACP => 10-methyl-trans-undec-2-enoyl-ACP + Water  (cytosol)
   Genes: 6666666.58973.peg.930

81. 3-hydroxyacyl-CoA ((R)-3-hydroxybutanoyl-CoA) (ECOAH1R)
   (R)-3-hydroxybutanoyl-CoA(4-) <=> crotonoyl-CoA(4-) + Water  (cytosol)
   Genes: 6666666.58973.peg.374

82. 3-hydroxyacyl-CoA dehydratase (3-hydroxybutanoyl-CoA) (ECOAH1), EC 4.2.1.150, 4.2.1.17, 4.2.1.55
   (S)-3-hydroxybutanoyl-CoA(4-) <=> crotonoyl-CoA(4-) + Water  (cytosol)

83. fatty-acid--CoA ligase (tetradecanoate) (FACOAL140)
   ATP + Coenzyme A + tetradecanoate (n-C14:0) <=> AMP + Diphosphate + Tetradecanoyl-CoA (n-C14:0CoA)  (cytosol)
   Genes: 6666666.58973.peg.286 or 6666666.58973.peg.2346

84. fatty-acid--CoA ligase (hexadecanoate) (FACOAL160), EC 6.2.1.3
   ATP + Coenzyme A + Hexadecanoate (n-C16:0) <=> AMP + Palmitoyl-CoA (n-C16:0CoA) + Diphosphate  (cytosol)
   Genes: 6666666.58973.peg.286 or 6666666.58973.peg.2346

85. Fatty-Acid- Coenzyme A Ligase (Hexadecenoate) (FACOAL161)
   ATP + Coenzyme A + Hexadecenoate (n-C16:1) <=> AMP + Hexadecenoyl-CoA (n-C16:1CoA) + Diphosphate  (cytosol)
   Genes: 6666666.58973.peg.286 or 6666666.58973.peg.2346

86. fatty-acid--CoA ligase (octadecanoate) (FACOAL180), EC 6.2.1.3
   ATP + Coenzyme A + octadecanoate (n-C18:0) <=> AMP + Diphosphate + Stearoyl-CoA (n-C18:0CoA)  (cytosol)
   Genes: 6666666.58973.peg.286 or 6666666.58973.peg.2346

87. fatty-acid--CoA ligase (octadecenoate) (FACOAL181)
   ATP + Coenzyme A + octadecenoate (n-C18:1) <=> AMP + Octadecenoyl-CoA (n-C18:1CoA) + Diphosphate  (cytosol)
   Genes: 6666666.58973.peg.286 or 6666666.58973.peg.2346

88. fatty-acid--CoA ligase (ANTEISO15) (FACOALAI15)
   ATP + Coenzyme A + Fatty acid (Anteiso-C15:0) <=> fa4coa,Anteiso-C15:0 CoA Anteisopentadecanoyl-CoA + AMP + Diphosphate  (cytosol)
   Genes: 6666666.58973.peg.286 or 6666666.58973.peg.2346

89. fatty-acid--CoA ligase (ANTEISO17) (FACOALAI17)
   ATP + Coenzyme A + Fatty acid (Anteiso-C17:0) <=> fa12coa,Anteiso-C17:0 CoA Anteisoheptadecanoyl-CoA + AMP + Diphosphate  (cytosol)
   Genes: 6666666.58973.peg.286 or 6666666.58973.peg.2346

90. fatty-acid--CoA ligase (ISO14) (FACOALI14)
   ATP + Coenzyme A + Fatty acid (Iso-C14:0) <=> AMP + fa1coa,Iso-C14:0 CoA Isotetradecanoyl-CoA + Diphosphate  (cytosol)
   Genes: 6666666.58973.peg.286 or 6666666.58973.peg.2346

91. fatty-acid--CoA ligase (ISO15) (FACOALI15)
   ATP + Coenzyme A + Fatty acid (Iso-C15:0) <=> AMP + fa3coa,Iso-C15:0 CoA Isopentadecanoyl-CoA + Diphosphate  (cytosol)
   Genes: 6666666.58973.peg.286 or 6666666.58973.peg.2346

92. fatty-acid--CoA ligase (ISO16) (FACOALI16)
   ATP + Coenzyme A + Fatty acid (iso-C16:0) <=> AMP + fa6coa,Iso-C16:0 CoA Isohexadecanoyl-CoA + Diphosphate  (cytosol)
   Genes: 6666666.58973.peg.286 or 6666666.58973.peg.2346

93. fatty-acid--CoA ligase (ISO17) (FACOALI17)
   ATP + Coenzyme A + Fatty acid (Iso-C17:0) <=> AMP + fa11coa, Iso-C17:0 CoA Isoheptadecanoyl-CoA + Diphosphate  (cytosol)
   Genes: 6666666.58973.peg.286 or 6666666.58973.peg.2346

94. 3-hydroxyacyl-CoA dehydrogenase (acetoacetyl-CoA) (HACD1), EC 1.1.1.35
   Acetoacetyl-CoA + proton + Nicotinamide adenine dinucleotide - reduced <=> (S)-3-hydroxybutanoyl-CoA(4-) + Nicotinamide adenine dinucleotide  (cytosol)

95. beta-ketoacyl-ACP synthase (KAS14), EC 2.3.1.-, 2.3.1.179, 2.3.1.180
   Acetyl-ACP + proton + Malonyl-[acyl-carrier protein] => acyl carrier protein + Acetoacetyl-ACP + carbon dioxide  (cytosol)
   Genes: (6666666.58973.peg.923 or 6666666.58973.peg.2345) and 6666666.58973.peg.928

96. 3-oxoacyl-[acyl-carrier-protein] reductase (n-C4:0) (3OAR40), EC 1.1.1.100
   Acetoacetyl-ACP + proton + Nicotinamide adenine dinucleotide phosphate - reduced <=> (3R)-3-Hydroxyacyl-[acyl-carrier protein] + Nicotinamide adenine dinucleotide phosphate  (cytosol)
   Genes: 6666666.58973.peg.1117 or 6666666.58973.peg.927

97. 3-hydroxyacyl-[acyl-carrier-protein] dehydratase (n-C4:0) (3HAD40), EC 4.2.1.58
   (3R)-3-Hydroxyacyl-[acyl-carrier protein] => But-2-enoyl-[acyl-carrier protein] + Water  (cytosol)
   Genes: 6666666.58973.peg.930

98. enoyl-[acyl-carrier-protein] reductase (NADH) (n-C4:0) (EAR40x), EC 2.3.1.-
   But-2-enoyl-[acyl-carrier protein] + proton + Nicotinamide adenine dinucleotide - reduced => Butyryl-ACP (n-C4:0ACP) + Nicotinamide adenine dinucleotide  (cytosol)

99. 3-oxoacyl-[acyl-carrier-protein] synthase (n-C6:0) (3OAS60), EC 2.3.1.86
   Butyryl-ACP (n-C4:0ACP) + proton + Malonyl-[acyl-carrier protein] => 3-Oxohexanoyl-[acyl-carrier protein] + acyl carrier protein + carbon dioxide  (cytosol)
   Genes: (6666666.58973.peg.923 or 6666666.58973.peg.2345) and 6666666.58973.peg.928

100. 3-oxoacyl-[acyl-carrier-protein] reductase (n-C6:0) (3OAR60), EC 1.1.1.100, 2.3.1.-, 2.3.1.85
   3-Oxohexanoyl-[acyl-carrier protein] + proton + Nicotinamide adenine dinucleotide phosphate - reduced <=> (R)-3-Hydroxyhexanoyl-[acyl-carrier protein] + Nicotinamide adenine dinucleotide phosphate  (cytosol)
   Genes: 6666666.58973.peg.1117 or 6666666.58973.peg.927

101. 3-hydroxyacyl-[acyl-carrier-protein] dehydratase (n-C6:0) (3HAD60), EC 2.3.1.-, 2.3.1.85, 2.3.1.86
   (R)-3-Hydroxyhexanoyl-[acyl-carrier protein] => Water + trans-Hex-2-enoyl-[acyl-carrier protein]  (cytosol)
   Genes: 6666666.58973.peg.930

102. enoyl-[acyl-carrier-protein] reductase (NADH) (n-C6:0) (EAR60x), EC 2.3.1.-
   proton + Nicotinamide adenine dinucleotide - reduced + trans-Hex-2-enoyl-[acyl-carrier protein] => Hexanoyl-ACP (n-C6:0ACP) + Nicotinamide adenine dinucleotide  (cytosol)

103. 3-oxoacyl-[acyl-carrier-protein] synthase (n-C8:0) (3OAS80), EC 2.3.1.86
   proton + Hexanoyl-ACP (n-C6:0ACP) + Malonyl-[acyl-carrier protein] => 3-Oxooctanoyl-[acyl-carrier protein] + acyl carrier protein + carbon dioxide  (cytosol)
   Genes: (6666666.58973.peg.923 or 6666666.58973.peg.2345) and 6666666.58973.peg.928

104. 3-oxoacyl-[acyl-carrier-protein] reductase (n-C8:0) (3OAR80), EC 1.1.1.100, 2.3.1.-, 2.3.1.85
   3-Oxooctanoyl-[acyl-carrier protein] + proton + Nicotinamide adenine dinucleotide phosphate - reduced <=> (R)-3-Hydroxyoctanoyl-[acyl-carrier protein] + Nicotinamide adenine dinucleotide phosphate  (cytosol)
   Genes: 6666666.58973.peg.1117 or 6666666.58973.peg.927

105. 3-hydroxyacyl-[acyl-carrier-protein] dehydratase (n-C8:0) (3HAD80), EC 2.3.1.-, 2.3.1.85, 2.3.1.86
   (R)-3-Hydroxyoctanoyl-[acyl-carrier protein] => Water + trans-Oct-2-enoyl-[acyl-carrier protein]  (cytosol)
   Genes: 6666666.58973.peg.930

106. enoyl-[acyl-carrier-protein] reductase (NADH) (n-C8:0) (EAR80x), EC 2.3.1.-
   proton + Nicotinamide adenine dinucleotide - reduced + trans-Oct-2-enoyl-[acyl-carrier protein] => Nicotinamide adenine dinucleotide + Octanoyl-ACP (n-C8:0ACP)  (cytosol)

107. 3-oxoacyl-[acyl-carrier-protein] synthase (n-C10:0) (3OAS100), EC 2.3.1.86
   proton + Malonyl-[acyl-carrier protein] + Octanoyl-ACP (n-C8:0ACP) => 3-Oxodecanoyl-[acyl-carrier protein] + acyl carrier protein + carbon dioxide  (cytosol)
   Genes: (6666666.58973.peg.923 or 6666666.58973.peg.2345) and 6666666.58973.peg.928

108. 3-oxoacyl-[acyl-carrier-protein] reductase (n-C10:0) (3OAR100), EC 1.1.1.100, 2.3.1.-, 2.3.1.85
   3-Oxodecanoyl-[acyl-carrier protein] + proton + Nicotinamide adenine dinucleotide phosphate - reduced <=> (R)-3-Hydroxydecanoyl-[acyl-carrier protein] + Nicotinamide adenine dinucleotide phosphate  (cytosol)
   Genes: 6666666.58973.peg.1117 or 6666666.58973.peg.927

109. 3-hydroxyacyl-[acyl-carrier-protein] dehydratase (n-C10:0) (3HAD100), EC 2.3.1.-, 2.3.1.85, 2.3.1.86
   (R)-3-Hydroxydecanoyl-[acyl-carrier protein] => Water + trans-Dec-2-enoyl-[acyl-carrier protein]  (cytosol)
   Genes: 6666666.58973.peg.930

110. enoyl-[acyl-carrier-protein] reductase (NADH) (n-C10:0) (EAR100x), EC 2.3.1.-
   proton + Nicotinamide adenine dinucleotide - reduced + trans-Dec-2-enoyl-[acyl-carrier protein] => Decanoyl-ACP (n-C10:0ACP) + Nicotinamide adenine dinucleotide  (cytosol)

111. 3-oxoacyl-[acyl-carrier-protein] synthase (n-C12:0) (3OAS120), EC 2.3.1.86
   Decanoyl-ACP (n-C10:0ACP) + proton + Malonyl-[acyl-carrier protein] => 3-Oxododecanoyl-[acyl-carrier protein] + acyl carrier protein + carbon dioxide  (cytosol)
   Genes: (6666666.58973.peg.923 or 6666666.58973.peg.2345) and 6666666.58973.peg.928

112. 3-oxoacyl-[acyl-carrier-protein] reductase (n-C12:0) (3OAR120), EC 1.1.1.100, 2.3.1.-, 2.3.1.85
   3-Oxododecanoyl-[acyl-carrier protein] + proton + Nicotinamide adenine dinucleotide phosphate - reduced <=> (R)-3-Hydroxydodecanoyl-[acyl-carrier protein] + Nicotinamide adenine dinucleotide phosphate  (cytosol)
   Genes: 6666666.58973.peg.1117 or 6666666.58973.peg.927

113. 3-hydroxyacyl-[acyl-carrier-protein] dehydratase (n-C12:0) (3HAD120), EC 2.3.1.-, 2.3.1.85, 2.3.1.86
   (R)-3-Hydroxydodecanoyl-[acyl-carrier protein] => Water + trans-Dodec-2-enoyl-[acyl-carrier protein]  (cytosol)
   Genes: 6666666.58973.peg.930

114. enoyl-[acyl-carrier-protein] reductase (NADH) (n-C12:0) (EAR120x), EC 2.3.1.-
   proton + Nicotinamide adenine dinucleotide - reduced + trans-Dodec-2-enoyl-[acyl-carrier protein] => Dodecanoyl-ACP (n-C12:0ACP) + Nicotinamide adenine dinucleotide  (cytosol)